One subsystem of Prevotella ruminicola (ewi-byte/CowmunityModel), a genome-scale metabolic model of an organism or community that the file does not name: 12 reactions and 8 genes.
The model file names no subsystems; reactions are grouped by the subsystem or pathway that their identifiers have in BiGG, VMH, KEGG or MetaCyc, so a group may be only a fragment of its pathway.

1. UDPglucose 4-epimerase, EC 5.1.3.2
   UDP-glucose ⇌ UDP-galactose  (cytosol_0)
   Genes: fig|81582.3.peg.1881

2. UDP-D-galactopyranose furanomutase, EC 5.4.99.9
   UDP-galactose ⇌ UDP-D-galacto-1,4-furanose  (cytosol_0)
   Genes: fig|81582.3.peg.19

3. UDPglucose:alpha-D-galactose-1-phosphate uridylyltransferase, EC 2.7.7.12
   UDP-glucose + D-Galactose 1-phosphate ⇌ UDP-galactose + Glucose-1-phosphate  (cytosol_0)

4. D-Galactose 6-phosphate ketol-isomerase, EC 5.3.1.26
   6-Phospho-D-galactose ⇌ D-Tagatose 6-phosphate  (cytosol_0)
   Genes: fig|81582.3.peg.1744

5. ATP:D-tagatose-6-phosphate 1-phosphotransferase, EC 2.7.1.11, 2.7.1.144, 2.7.1.56
   ATP + D-Tagatose 6-phosphate ⇌ ADP + H+ + D-Tagatose 1,6-biphosphate  (cytosol_0)
   Genes: fig|81582.3.peg.1968 or fig|81582.3.peg.1749

6. a-galactosidase (stachyose), EC 3.2.1.22
   H2O + Stachyose → Galactose + Melitose  (cytosol_0)
   Genes: fig|81582.3.peg.2410 or fig|81582.3.peg.1490

7. ATP:D-galactose 1-phosphotransferase, EC 2.7.1.6
   ATP + Galactose ⇌ ADP + H+ + D-Galactose 1-phosphate  (cytosol_0)
   Genes: fig|81582.3.peg.1749

8. melibiose_galactohydrolase, EC 3.2.1.22
   H2O + Melibiose ⇌ D-Glucose + Galactose  (cytosol_0)
   Genes: fig|81582.3.peg.2410 or fig|81582.3.peg.1490

9. Raffinose galactohydrolase, EC 3.2.1.22
   H2O + Melitose → Sucrose + Galactose  (cytosol_0)
   Genes: fig|81582.3.peg.2410 or fig|81582.3.peg.1490

10. Raffinose fructohydrolase, EC 3.2.1.26
   H2O + Melitose → D-Fructose + Melibiose  (cytosol_0)
   Genes: fig|81582.3.peg.112

11. Stachyose fructohydrolase, EC 3.2.1.26
   H2O + Stachyose ⇌ D-Fructose + Manninotriose  (cytosol_0)
   Genes: fig|81582.3.peg.112

12. rxn03838, EC 3.2.1.22
   H2O + Manninotriose → Galactose + Melibiose  (cytosol_0)
   Genes: fig|81582.3.peg.1490 or fig|81582.3.peg.2410

Subsystem: Galactose metabolism